Arginine and proline metabolism in Pseudescherichia vulneris
Subsystem of 566.7 (emmamglass/ProbioticsAndWomensHealth), a genome-scale metabolic model of Pseudescherichia vulneris. It holds 36 reactions and 49 genes.
The model file names no subsystems; reactions are grouped by the subsystem or pathway that their identifiers have in BiGG, VMH, KEGG or MetaCyc, so a group may be only a fragment of its pathway.
Identifiers like kor:AWR26_14880 are KEGG genes, often of other species, which seem to stand in for this genome's matching genes.

- L-Arginine + Succinyl-CoA → N2-Succinyl-L-arginine + CoA + H+ in the cytosol. Succinyl-Coa:L-Arginine N2-Succinyltransferase (EC 2.3.1.109), encoded by kor:AWR26_14880.
- 2 H2O + 2 H+ + N2-Succinyl-L-arginine → CO2 + 2 NH3 + N2-Succinyl-L-ornithine in the cytosol. N2-Succinyl-L-Arginine Iminohydrolase (Decarboxylating) (EC 2.6.1.69, 3.5.3.23), encoded by enr:H650_04405.
- N2-Succinyl-L-ornithine + 2-Oxoglutarate ⇌ N-Succinyl-L-glutamate 5-semialdehyde + L-Glutamate in the cytosol. N2-Succinyl-L-Ornithine:2-Oxoglutarate 5-Aminotransferase (EC 2.6.1.13, 2.6.1.81), encoded by kco:BWI95_15040.
- Acetyl-CoA + L-Glutamate → N-Acetyl-L-glutamate + CoA + H+ in the cytosol. Amino-Acid N-Acetyltransferase (EC 2.3.1.1), encoded by bts:Btus_1072 or dsy:DSY1415 or prv:G7070_07380 or nth:Nther_2394 or kco:BWI95_05625 or saci:Sinac_5033 or tbi:Tbis_3419.
- ATP + N-Acetyl-L-glutamate ⇌ n-acetylglutamyl-phosphate + ADP in the cytosol. ACETYLGLUTKIN-RXN (EC 2.7.2.8), encoded by yre:HEC60_17580.
- NADPH + H+ + n-acetylglutamyl-phosphate ⇌ NADP + Phosphate + 2-Acetamido-5-oxopentanoate in the cytosol. N-Acetyl-G-Glutamyl-Phosphate Reductase, Irreversible, Mitochondrial (EC 1.2.1.38), encoded by eclz:LI64_21245.
- 2-Oxoglutarate + N-Acetylornithine ⇌ 2-Acetamido-5-oxopentanoate + L-Glutamate in the cytosol. 2-N-acetyl-L-ornithine:2-oxoglutarate 5-aminotransferase (EC 2.6.1.11), encoded by ecle:ECNIH2_21575.
- L-Glutamate5-semialdehyde + H2O + NAD ⇌ NADH + L-Glutamate + 2 H+ in the cytosol. L-Glutamate 5-semialdehyde:NAD+ oxidoreductase (EC 1.2.1.88, 1.5.1.12), encoded by enl:A3UG_08180.
- N-Succinyl-L-glutamate + H2O ⇌ L-Glutamate + Succinate in the cytosol. N-Succinyl-L-Glutamate Amidohydrolase (EC 3.5.1.96), encoded by pge:LG71_18420.
- ATP + L-Glutamate ⇌ L-Glutamyl 5-phosphate + ADP in the cytosol. ATP-L-glutamate 5-phosphotransferase (EC 2.7.2.11), encoded by esc:Entcl_3476.
- NADPH + H+ + L-Glutamyl 5-phosphate → NADP + Phosphate + L-Glutamate5-semialdehyde in the cytosol. Glutamate-5-Semialdehyde Dehydrogenase, Glyoxysome (EC 1.2.1.41), encoded by lax:APT61_17915.
- 2-Oxoglutarate + Putrescine ⇌ L-Glutamate + 4-Aminobutanal in the cytosol. putrescine:2-oxoglutarate aminotransferase (EC 2.6.1.29, 2.6.1.82), encoded by ebc:C2U52_11820.
- (2S,4R)-2-amino-4-hydroxypentanedioate + 2-Oxoglutarate ⇌ (2R)-2-hydroxy-4-oxopentanedioate + L-Glutamate in the cytosol. L-erythro-4-Hydroxyglutamate:2-oxoglutarate aminotransferase (EC 2.6.1.1, 2.6.1.23), encoded by kom:HR38_14620.
- 4-Aminobutanal + H2O + NADP ⇌ GABA + NADPH + 2 H+ in the cytosol. 4-Aminobutyraldehyde:NAD+ oxidoreductase (EC 1.2.1.3), encoded by sld:T261_0279.
- H2O + NAD + 4-Aminobutanal ⇌ NADH + 2 H+ + GABA in the cytosol. 1-pyrroline dehydrogenase (EC 1.2.1.-, 1.2.1.19, 1.2.1.3), encoded by sld:T261_0279 or ecli:ECNIH5_10545.
- H2O + NAD + N-Succinyl-L-glutamate 5-semialdehyde ⇌ NADH + 2 H+ + N-Succinyl-L-glutamate in the cytosol. N-Succinyl-L-Glutamate 5-Semialdehyde:Nad+ Oxidoreductase (EC 1.2.1.-, 1.2.1.71), encoded by cwe:CO701_11755.
- 4-Hydroxy-L-glutamate + NADH + 2 H+ ⇌ L-4-Hydroxyglutamatesemialdehyde + H2O + NAD in the cytosol. L-erythro-4-Hydroxyglutamate:NAD+ oxidoreductase (EC 1.5.1.12, 1.5.99.8), encoded by enl:A3UG_08180.
- N-Acetyl-L-citrulline + H2O ⇌ Acetate + Citrulline in the cytosol. N-acetyl-L-citrulline amidohydrolase (EC 3.5.1.16), encoded by kor:AWR26_11410 or kin:AB182_24450.
- N-Acetylornithine + H2O ⇌ Acetate + Ornithine in the cytosol. 2-N-acetyl-L-ornithine amidohydrolase (EC 3.5.1.14, 3.5.1.16), encoded by kor:AWR26_11410 or kin:AB182_24450.
- Ornithine + Carbamoylphosphate → Phosphate + H+ + Citrulline in the cytosol. Carbamoyl-phosphate:L-ornithine carbamoyltransferase (EC 2.1.3.3), encoded by ese:ECSF_4138 or ema:C1192_19560.
- Ornithine → L-Proline + NH3 in the cytosol. L-Ornithine Ammonia-Lyase (Cyclizing; L-Proline-Forming) (EC 4.3.1.12), encoded by car:cauri_1343.
- NADP + L-Proline ⇌ NADPH + 2 H+ + 1-Pyrroline-5-carboxylate in the cytosol. 1-pyrroline-5-carboxylate reductase (EC 1.5.1.2), encoded by laz:A8A57_04540 or srw:TUE45_01401 or aka:TKWG_11425 or fpla:A4U99_07255.
- NAD + L-Proline ⇌ NADH + 2 H+ + 1-Pyrroline-5-carboxylate in the cytosol. 1-pyrroline-5-carboxylate reductase (EC 1.5.1.2), encoded by laz:A8A57_04540 or srw:TUE45_01401 or aka:TKWG_11425 or fpla:A4U99_07255.
- L-Proline → D-Proline in the cytosol. Proline Racemase (EC 5.1.1.4), encoded by hdi:HDIA_0807.
- Ornithine + H+ → Putrescine + CO2 in the cytosol. Ornithine Decarboxylase (EC 4.1.1.17), encoded by echg:FY206_07580 or enf:AKI40_0786.
- Acetyl-CoA + Putrescine → N-Acetylputrescine + CoA + H+ in the cytosol. Acetyl-Coa:Putrescine N-Acetyltransferase (EC 2.3.1.57), encoded by emi:Emin_0862 or hmu:Hmuk_3105 or hall:LC1Hm_2442 or hdl:HALDL1_16270.
- trans-4-Hydroxy-L-proline + NAD ⇌ 3-Hydroxy-L-1-pyrroline-5-carboxylate + NADH + 2 H+ in the cytosol. HPROa (EC 1.5.1.2), encoded by laz:A8A57_04540 or srw:TUE45_01401 or aka:TKWG_11425 or fpla:A4U99_07255.
- NADP + trans-4-Hydroxy-L-proline ⇌ NADPH + 2 H+ + 3-Hydroxy-L-1-pyrroline-5-carboxylate in the cytosol. L-hydroxyproline dehydrogenase (NADP) (EC 1.5.1.2), encoded by laz:A8A57_04540 or srw:TUE45_01401 or aka:TKWG_11425 or fpla:A4U99_07255.
- N4-Acetylaminobutanal + H2O + NAD ⇌ 4-Acetamidobutanoate + NADH + 2 H+ in the cytosol. N4-Acetylaminobutanal:NAD+ oxidoreductase (EC 1.2.1.3), encoded by sld:T261_0279.
- gamma-L-Glutamylputrescine + H2O + O2 → gamma-glutamyl-gamma-butyraldehyde + NH3 + H2O2 in the cytosol. rxn05124 (EC 1.4.3.-, 1.4.3.M3), encoded by bac:BamMC406_5161.
- L-Arginine + H+ ⇌ CO2 + Agmatine in the cytosol. ARGDC (EC 4.1.1.19), encoded by enf:AKI40_0823.
- Agmatine + H2O → Urea + Putrescine in the cytosol. Agmatinase (EC 3.5.3.11), encoded by ecg:E2348C_3189.
- Urea + ATP + H2CO3 ⇌ ADP + Phosphate + H+ + Allophanate in the cytosol. Urea:carbon-dioxide ligase (ADP-forming) (EC 6.3.4.6), encoded by dso:A4U42_20020 or kin:AB182_16960.
- Allophanate + H2O + 3 H+ → 2 CO2 + 2 NH3 in the cytosol. Urea-1-carboxylate amidohydrolase (EC 3.5.1.54), encoded by rle:pRL100433 or acb:A1S_1269 or kie:NCTC12125_02717 or ndp:E2C04_14660.
- 4-Guanidinobutanamide + H2O → 4-Guanidinobutanoate + NH3 in the cytosol. 4-Guanidinobutanamide amidohydrolase (EC 3.5.1.4), encoded by lagg:B0E33_10030.
- H2O + L-Arginine → NH3 + Citrulline in the cytosol. ARGININE-DEIMINASE-RXN (EC 3.5.3.6), encoded by ecli:ECNIH5_02690.